One subsystem of NT5025 (franciscozorrilla/melanie_screen_GEMs), a genome-scale metabolic model of an organism or community that the file does not name: 44 reactions and 14 genes.
The model file names no subsystems; reactions are grouped by the subsystem or pathway that their identifiers have in BiGG, VMH, KEGG or MetaCyc, so a group may be only a fragment of its pathway.

- 3-Oxooctadecanoyl-CoA + CoA ⇌ Acetyl-CoA + Palmitoyl-CoA (n-C16:0CoA) in the cytosol. Acetyl-CoA acyltransferase (hexadecanoyl-CoA), (r), no gene assigned.
- 2 Acetyl-CoA ⇌ Acetoacetyl-CoA + CoA in the cytosol. Acetyl-CoA C-acetyltransferase (EC 2.3.1.9), encoded by NZ_CP022122_1_1565.
- Acetoacetyl-CoA + H+ + NADH ⇌ (S)-3-Hydroxybutanoyl-CoA + NAD+ in the cytosol. 3-hydroxyacyl-CoA dehydrogenase (acetoacetyl-CoA) (EC 1.1.1.35), encoded by NZ_CP022122_1_1041.
- (S)-3-Hydroxybutanoyl-CoA ⇌ Crotonoyl-CoA + H2O in the cytosol. 3-hydroxyacyl-CoA dehydratase (3-hydroxybutanoyl-CoA) (EC 4.2.1.55), encoded by NZ_CP022122_1_1040 or NZ_CP022122_1_1780.
- Butanoyl-CoA + FAD ⇌ Crotonoyl-CoA + FADH2 in the cytosol. Acyl-CoA dehydrogenase (butanoyl-CoA) (EC 1.3.99.3), encoded by NZ_CP022122_1_563.
- Acetyl-CoA + Butanoyl-CoA ⇌ 3-Oxohexanoyl-CoA + CoA in the cytosol. Acetyl-CoA C-acyltransferase (butanoyl-CoA) (r) (EC 2.3.1.9), encoded by NZ_CP022122_1_1565.
- 3-Oxohexanoyl-CoA + H+ + NADH ⇌ (S)-3-Hydroxyhexanoyl-CoA + NAD+ in the cytosol. 3-hydroxyacyl-CoA dehydrogenase (3-oxohexanoyl-CoA) (EC 1.1.1.35), encoded by NZ_CP022122_1_1041.
- (S)-3-Hydroxyhexanoyl-CoA ⇌ H2O + Trans-Hex-2-enoyl-CoA in the cytosol. 3-hydroxyacyl-CoA dehydratase (3-hydroxyhexanoyl-CoA) (EC 4.2.1.74), encoded by NZ_CP022122_1_1040 or NZ_CP022122_1_1780.
- FAD + Hexanoyl-CoA (n-C6:0CoA) ⇌ FADH2 + Trans-Hex-2-enoyl-CoA in the cytosol. Acyl-CoA dehydrogenase (hexanoyl-CoA) (EC 1.3.99.3), encoded by NZ_CP022122_1_563.
- Acetyl-CoA + Tetradecanoyl-CoA (n-C14:0CoA) ⇌ 3-Oxohexadecanoyl-CoA + CoA in the cytosol. Acetyl-CoA C-acyltransferase (tetradecanoyl-CoA) (r) (EC 2.3.1.9), no gene assigned.
- 3-Oxohexadecanoyl-CoA + H+ + NADH ⇌ (S)-3-Hydroxyhexadecanoyl-CoA + NAD+ in the cytosol. 3-hydroxyacyl-CoA dehydrogenase (3-oxohexadecanoyl-CoA) (EC 1.1.1.35), encoded by NZ_CP022122_1_1041.
- (S)-3-Hydroxyhexadecanoyl-CoA ⇌ H2O + Trans-Hexadec-2-enoyl-CoA in the cytosol. 3-hydroxyacyl-CoA dehydratase (3-hydroxyhexadecanoyl-CoA) (EC 4.2.1.74), encoded by NZ_CP022122_1_1040 or NZ_CP022122_1_1780.
- FAD + Palmitoyl-CoA (n-C16:0CoA) ⇌ FADH2 + Trans-Hexadec-2-enoyl-CoA in the cytosol. Acyl-CoA dehydrogenase (hexadecanoyl-CoA) (EC 1.3.99.3), encoded by NZ_CP022122_1_563.
- Hexadecenoyl-CoA (n-C16:1CoA) ⇌ Trans-Hexadec-2-enoyl-CoA in the cytosol. 3-cis-2-trans-enoyl-CoA isomerase (EC 5.3.3.8), encoded by NZ_CP022122_1_1040 or NZ_CP022122_1_1780.
- Acetyl-CoA + ATP + Bicarbonate → ADP + H+ + Malonyl-CoA + Phosphate in the cytosol. Acetyl-CoA carboxylase (EC 6.4.1.2), encoded by NZ_CP022122_1_1643 or NZ_CP022122_1_1644 or (NZ_CP022122_1_1643 and NZ_CP022122_1_1644).
- Acyl carrier protein + Malonyl-CoA ⇌ CoA + Malonyl-[acyl-carrier protein] in the cytosol. Malonyl-CoA-ACP transacylase (EC 2.3.1.86), encoded by NZ_CP022122_1_1901 or (NZ_CP022122_1_1901 and NZ_CP022122_1_1902).
- Acetoacetyl-ACP + 14 H+ + 4 Malonyl-[acyl-carrier protein] + 10 NADPH → 4 Acyl carrier protein + 4 CO2 + Dodecanoyl-ACP (n-C12:0ACP) + 5 H2O + 10 NADP+ in the cytosol. Fatty acid biosynthesis (n-C12:0), encoded by NZ_CP022122_1_1836 or (NZ_CP022122_1_1473 and NZ_CP022122_1_1836).
- Acyl carrier protein + Acetyl-CoA ⇌ Acetyl-ACP + CoA in the cytosol. Acetyl-CoA ACP transacylase (EC 2.3.1.86), encoded by NZ_CP022122_1_1900 or NZ_CP022122_1_1901 or NZ_CP022122_1_1903 or (NZ_CP022122_1_1901 and NZ_CP022122_1_1903).
- Acetyl-ACP + H+ + Malonyl-[acyl-carrier protein] → Acyl carrier protein + Acetoacetyl-ACP + CO2 in the cytosol. Beta-ketoacyl-ACP synthase (EC 2.3.1.86), encoded by NZ_CP022122_1_1900 or NZ_CP022122_1_1903 or NZ_CP022122_1_1939 or (NZ_CP022122_1_1900 and NZ_CP022122_1_1903).
- Acetoacetyl-ACP + 17 H+ + 5 Malonyl-[acyl-carrier protein] + 12 NADPH → 5 Acyl carrier protein + 5 CO2 + 6 H2O + Myristoyl-ACP (n-C14:0ACP) + 12 NADP+ in the cytosol. Fatty acid biosynthesis (n-C14:0), encoded by NZ_CP022122_1_1836 or (NZ_CP022122_1_1473 and NZ_CP022122_1_1836).
- Acetoacetyl-ACP + 16 H+ + 5 Malonyl-[acyl-carrier protein] + 11 NADPH → 5 Acyl carrier protein + 5 CO2 + 6 H2O + 11 NADP+ + Cis-tetradec-7-enoyl-[acyl-carrier protein] (n-C14:1) in the cytosol. Fatty acid biosynthesis (n-C14:1), encoded by NZ_CP022122_1_1473 and NZ_CP022122_1_1836.
- Acetoacetyl-ACP + 20 H+ + 6 Malonyl-[acyl-carrier protein] + 14 NADPH → 6 Acyl carrier protein + 6 CO2 + 7 H2O + 14 NADP+ + Palmitoyl-ACP (n-C16:0ACP) in the cytosol. Fatty acid biosynthesis (n-C16:0), encoded by NZ_CP022122_1_1836 or (NZ_CP022122_1_1473 and NZ_CP022122_1_1836).
- Acetoacetyl-ACP + 19 H+ + 6 Malonyl-[acyl-carrier protein] + 13 NADPH → 6 Acyl carrier protein + 6 CO2 + 7 H2O + Cis-hexadec-9-enoyl-[acyl-carrier protein] (n-C16:1) + 13 NADP+ in the cytosol. Fatty acid biosynthesis (n-C16:1), encoded by NZ_CP022122_1_1473 and NZ_CP022122_1_1836.
- Acetoacetyl-ACP + 22 H+ + 7 Malonyl-[acyl-carrier protein] + 15 NADPH → 7 Acyl carrier protein + 7 CO2 + 8 H2O + 15 NADP+ + Cis-octadec-11-enoyl-[acyl-carrier protein] (n-C18:1) in the cytosol. Fatty acid biosynthesis (n-C18:1), encoded by NZ_CP022122_1_1473 and NZ_CP022122_1_1836.
- Dodecanoyl-ACP (n-C12:0ACP) + 2 H+ + Malonyl-[acyl-carrier protein] + NADPH → (R)-3-Hydroxytetradecanoyl-[acyl-carrier protein] + Acyl carrier protein + CO2 + NADP+ in the cytosol. 3-hydroxy-myristoyl-ACP synthesis, encoded by NZ_CP022122_1_1836 or (NZ_CP022122_1_1900 and NZ_CP022122_1_1903) or (NZ_CP022122_1_1836 and NZ_CP022122_1_1900 and NZ_CP022122_1_1903).
- Acetyl-CoA + H+ + Malonyl-[acyl-carrier protein] → Acetoacetyl-ACP + CO2 + CoA in the cytosol. Beta-ketoacyl-ACP synthase (2) (EC 2.3.1.180), encoded by NZ_CP022122_1_1900 or NZ_CP022122_1_1903 or (NZ_CP022122_1_1900 and NZ_CP022122_1_1903).
- H+ + Malonyl-[acyl-carrier protein] → Acetyl-ACP + CO2 in the cytosol. Malonyl-ACP decarboxylase (EC 4.1.1.87), encoded by NZ_CP022122_1_1900 or NZ_CP022122_1_1903.
- FAD + Octanoyl-CoA (n-C8:0CoA) ⇌ FADH2 + Trans-Oct-2-enoyl-CoA in the cytosol. Acyl-CoA dehydrogenase (octanoyl-CoA) (EC 1.3.99.3), encoded by NZ_CP022122_1_563.
- (S)-3-Hydroxyoctanoyl-CoA ⇌ H2O + Trans-Oct-2-enoyl-CoA in the cytosol. 3-hydroxyacyl-CoA dehydratase (3-hydroxyoctanoyl-CoA) (EC 4.2.1.74), encoded by NZ_CP022122_1_1040 or NZ_CP022122_1_1780.
- Decanoyl-CoA (n-C10:0CoA) + FAD ⇌ Trans-Dec-2-enoyl-CoA + FADH2 in the cytosol. Acyl-CoA dehydrogenase (decanoyl-CoA) (EC 1.3.99.3), encoded by NZ_CP022122_1_563.
- (S)-3-Hydroxydecanoyl-CoA ⇌ Trans-Dec-2-enoyl-CoA + H2O in the cytosol. 3-hydroxyacyl-CoA dehydratase (3-hydroxydecanoyl-CoA) (EC 4.2.1.74), encoded by NZ_CP022122_1_1040 or NZ_CP022122_1_1780.
- Dodecanoyl-CoA (n-C12:0CoA) + FAD → Trans-Dodec-2-enoyl-CoA + FADH2 in the cytosol. Acyl-CoA dehydrogenase (dodecanoyl-CoA) (EC 1.3.99.3), encoded by NZ_CP022122_1_563.
- (S)-3-Hydroxydodecanoyl-CoA ⇌ Trans-Dodec-2-enoyl-CoA + H2O in the cytosol. 3-hydroxyacyl-CoA dehydratase (3-hydroxydodecanoyl-CoA) (EC 4.2.1.74), encoded by NZ_CP022122_1_1040 or NZ_CP022122_1_1780.
- FAD + Tetradecanoyl-CoA (n-C14:0CoA) ⇌ FADH2 + Trans-Tetradec-2-enoyl-CoA in the cytosol. Acyl-CoA dehydrogenase (tetradecanoyl-CoA) (EC 1.3.99.3), encoded by NZ_CP022122_1_563.
- Tetradecenoyl-CoA (n-C14:1CoA) ⇌ Trans-Tetradec-2-enoyl-CoA in the cytosol. 3-cis-2-trans-enoyl-CoA isomerase (EC 5.3.3.8), encoded by NZ_CP022122_1_1040 or NZ_CP022122_1_1780.
- (S)-3-Hydroxytetradecanoyl-CoA ⇌ H2O + Trans-Tetradec-2-enoyl-CoA in the cytosol. 3-hydroxyacyl-CoA dehydratase (3-hydroxytetradecanoyl-CoA) (EC 4.2.1.74), encoded by NZ_CP022122_1_1040 or NZ_CP022122_1_1780.
- FAD + Stearoyl-CoA (n-C18:0CoA) ⇌ FADH2 + Trans-Octadec-2-enoyl-CoA in the cytosol. Acyl-CoA dehydrogenase (octadecanoyl-CoA), encoded by NZ_CP022122_1_563.
- Octadecenoyl-CoA (n-C18:1CoA) ⇌ Trans-Octadec-2-enoyl-CoA in the cytosol. 3-cis-2-trans-enoyl-CoA isomerase (EC 5.3.3.8), encoded by NZ_CP022122_1_1040 or NZ_CP022122_1_1780.
- (S)-3-Hydroxyoctadecanoyl-CoA ⇌ H2O + Trans-Octadec-2-enoyl-CoA in the cytosol. 3-hydroxyacyl-CoA dehydratase (3-hydroxyoctadecanoyl-CoA) (EC 4.2.1.134), encoded by NZ_CP022122_1_1040 or NZ_CP022122_1_1780.
- 3-Oxooctanoyl-CoA + H+ + NADH ⇌ (S)-3-Hydroxyoctanoyl-CoA + NAD+ in the cytosol. 3-hydroxyacyl-CoA dehydrogenase (3-oxooctanoyl-CoA) (EC 1.1.1.35), encoded by NZ_CP022122_1_1041.
- 3-Oxodecanoyl-CoA + H+ + NADH ⇌ (S)-3-Hydroxydecanoyl-CoA + NAD+ in the cytosol. 3-hydroxyacyl-CoA dehydrogenase (3-oxodecanoyl-CoA) (EC 1.1.1.35), encoded by NZ_CP022122_1_1041.
- 3-Oxododecanoyl-CoA + H+ + NADH ⇌ (S)-3-Hydroxydodecanoyl-CoA + NAD+ in the cytosol. 3-hydroxyacyl-CoA dehydrogenase (3-oxododecanoyl-CoA) (EC 1.1.1.35), encoded by NZ_CP022122_1_1041.
- 3-Oxotetradecanoyl-CoA + H+ + NADH ⇌ (S)-3-Hydroxytetradecanoyl-CoA + NAD+ in the cytosol. 3-hydroxyacyl-CoA dehydrogenase (3-oxotetradecanoyl-CoA) (EC 1.1.1.35), encoded by NZ_CP022122_1_1041.
- 3-Oxooctadecanoyl-CoA + H+ + NADH ⇌ (S)-3-Hydroxyoctadecanoyl-CoA + NAD+ in the cytosol. 3-hydroxyacyl-CoA dehydrogenase (3-oxooctadecanoyl-CoA), peroxisomal (EC 1.1.1.35), encoded by NZ_CP022122_1_1041.

Subsystem: Membrane Lipid Metabolism